Cardiolipin Biosynthesis CL(18:1(11Z)/18:0/20:4(5Z,8Z,11Z,14Z)/18:1(11Z)) (SMP0078720, PW079736)

Organism: Bos taurus
Category: Metabolite Pathway / Metabolic
Propagated by homology from SMP0028522

Description:
Cardiolipin (CL) is an important component of the inner mitochondrial membrane where it constitutes about 20% of the total lipid composition. It is essential for the optimal function of numerous enzymes that are involved in mitochondrial energy metabolism. (Wikipedia) Cardiolipin biosynthesis occurs mainly in the mitochondria, but there also exists an alternative synthesis route for CDP-diacylglycerol that takes place in the endoplasmic reticulum. This second route may supplement this pathway. All membrane-localized enzymes are coloured dark green in the image. First, dihydroxyacetone phosphate (or glycerone phosphate) from glycolysis is used by the cytosolic enzyme glycerol-3-phosphate dehydrogenase [NAD(+)] to synthesize sn-glycerol 3-phosphate. Second, the mitochondrial outer membrane enzyme glycerol-3-phosphate acyltransferase esterifies an acyl-group to the sn-1 position of sn-glycerol 3-phosphate to form 1-acyl-sn-glycerol 3-phosphate (lysophosphatidic acid or LPA). Third, the enzyme 1-acyl-sn-glycerol-3-phosphate acyltransferase converts LPA into phosphatidic acid (PA or 1,2-diacyl-sn-glycerol 3-phosphate) by esterifying an acyl-group to the sn-2 position of the glycerol backbone. PA is then transferred to the inner mitochondrial membrane to continue cardiolipin synthesis. Fourth, magnesium-dependent phosphatidate cytidylyltransferase catalyzes the conversion of PA into CDP-diacylglycerol. Fifth, CDP-diacylglycerol--glycerol-3-phosphate 3-phosphatidyltransferase synthesizes phosphatidylglycerophosphate (PGP). Sixth, phosphatidylglycerophosphatase and protein-tyrosine phosphatase dephosphorylates PGP to form phosphatidylglycerol (PG). Last, cardiolipin synthase catalyzes the synthesis of cardiolipin by transferring a phosphatidyl group from a second CDP-diacylglycerol to PG. It requires a divalent metal cation cofactor.

Reactions:
1. NADH + Dihydroxyacetone phosphate + Hydrogen Ion => NAD + Glycerol 3-phosphate; enzyme: Glycerol-3-phosphate dehydrogenase [NAD(+)], cytoplasmic (GPD1)
2. Glycerol 3-phosphate + cis-Vaccenoyl-CoA => Coenzyme A + LPA(18:1(11Z)/0:0); enzyme: Dihydroxyacetone phosphate acyltransferase (GNPAT)
3. Stearoyl-CoA + LPA(18:1(11Z)/0:0) => Coenzyme A + PA(18:1(11Z)/18:0); enzyme: 1-acyl-sn-glycerol-3-phosphate acyltransferase delta (AGPAT4)
4. Transport: PA(18:1(11Z)/18:0) [Mitochondrial Outer Membrane] => PA(18:1(11Z)/18:0) [Mitochondrial Inner Membrane]
5. Cytidine triphosphate + PA(18:1(11Z)/18:0) => CDP-DG(18:1(11Z)/18:0) + Pyrophosphate; enzyme: Phosphatidate cytidylyltransferase 2 (CDS2); EC 2.7.7.41
6. CDP-DG(18:1(11Z)/18:0) + Glycerol 3-phosphate => Cytidine monophosphate + PGP(18:1(11Z)/18:0); enzyme: CDP-diacylglycerol--glycerol-3-phosphate 3-phosphatidyltransferase, mitochondrial (PGS1); EC 2.7.8.5
7. Water + PGP(18:1(11Z)/18:0) => Phosphate + PG(18:1(11Z)/18:0); enzyme: Protein tyrosine phosphatase, mitochondrial 1 (PTPMT1)
8. CDP-DG(20:4(5Z,8Z,11Z,14Z)/18:1(11Z)) + PG(18:1(11Z)/18:0) => Cytidine monophosphate + CL(18:1(11Z)/18:0/20:4(5Z,8Z,11Z,14Z)/18:1(11Z)); enzyme: CRLS1 protein (CRLS1)

Linked pathways:
Glycolysis via Dihydroxyacetone phosphate

Proteins:
Glycerol-3-phosphate dehydrogenase [NAD(+)], cytoplasmic (GPD1, Q5EA88); Phosphatidate cytidylyltransferase 2 (CDS2, A0JNC1); Dihydroxyacetone phosphate acyltransferase (GNPAT, A4IF87); CDP-diacylglycerol--glycerol-3-phosphate 3-phosphatidyltransferase, mitochondrial (PGS1, Q2KJ28); CRLS1 protein (CRLS1, A5PJS7); Protein tyrosine phosphatase, mitochondrial 1 (PTPMT1, Q2NKZ7); 1-acyl-sn-glycerol-3-phosphate acyltransferase delta (AGPAT4, Q5E9R2)

Metabolites:
CDP-DG(18:1(11Z)/18:0); CDP-DG(20:4(5Z,8Z,11Z,14Z)/18:1(11Z)); CL(18:1(11Z)/18:0/20:4(5Z,8Z,11Z,14Z)/18:1(11Z)); Coenzyme A; Cytidine monophosphate; Cytidine triphosphate; Dihydroxyacetone phosphate; Glycerol 3-phosphate; Hydrogen Ion; LPA(18:1(11Z)/0:0); NAD; NADH; PA(18:1(11Z)/18:0); PG(18:1(11Z)/18:0); PGP(18:1(11Z)/18:0); Phosphate; Pyrophosphate; Stearoyl-CoA; Water; cis-Vaccenoyl-CoA

References:
PMID 22409430, PMID 16305752, PMID 19393038